Generated by homology with MetaCyc database (JunGeng/Microbiota-D3): purine nucleobases degradation I (anaerobic)
Organism: Pseudocoprococcus catus
5 reactions and 9 genes.

reaction | equation | compartment | EC | gene rule | PMID
guanine deaminase | guanine + H+ + H2O => ammonium + xanthine | system | 3.5.4.3 | WP_117528965.1 or WP_117529257.1 | -
xanthine:NAD+ oxidoreductase;xanthine dehydrogenase | NAD+ + H2O + xanthine <=> NADH + H+ + urate | system | 1.17.1.4 | WP_015514666.1 or WP_015514667.1 or WP_015514668.1 or WP_015514671.1 or WP_117529227.1 | -
acetate kinase | acetate + ATP <=> acetyl phosphate + ADP | system | 2.7.2.1 | WP_015513430.1 | -
hypoxanthine hydroxylase;hypoxanthine dehydrogenase | hypoxanthine + NAD+ + H2O => NADH + H+ + xanthine | system | 1.17.1.4 | WP_015514666.1 or WP_015514667.1 or WP_015514668.1 or WP_015514671.1 or WP_117529227.1 | -
methenyl tetrahydrofolate cyclohydrolase;methenyltetrahydrofolate cyclohydrolase;5,10-methenyltetrahydrofolate 5-hydrolase (decyclizing);5,10-methenyl-tetrahydropteroyl-[gamma-Glu] 5-hydrolase (decyclizing) | 5-10-METHENYL-THF-GLU-N + H2O <=> FORMYL-THF-GLU-N + H+ | system | 3.5.4.9 | WP_117526956.1 | -

Genes: WP_015514666.1, WP_015514667.1, WP_015514668.1, WP_015514671.1, WP_117529227.1, WP_117528965.1, WP_117529257.1, WP_015513430.1, WP_117526956.1